Biosynthesis of nucleotide sugars - Sporosarcina sp. P37
KEGG pathway spop01250
Organism: Sporosarcina sp. P37 (Prokaryotes > Bacteria > Bacilli > Sporosarcina)
Genes are placed on KEGG's reference pathway by orthology. The organism may not use every step.
Class: Pathway map

## UDP-ManNAcA biosynthesis, UDP-GlcNAc => UDP-ManNAcA (module M01014, complete in this genome)
Step 1: UDP-N-acetyl-alpha-D-glucosamine <=> UDP-N-acetyl-D-mannosamine (R00420, EC 5.1.3.14). Catalysed by UDP-N-acetylglucosamine 2-epimerase (non-hydrolysing): SporoP37_11910.
Step 2: UDP-N-acetyl-D-mannosamine => UDP-N-acetyl-D-mannosaminouronate. UDP-N-acetyl-D-mannosamine + 2 NAD+ + H2O <=> UDP-N-acetyl-D-mannosaminouronate + 2 NADH + 2 H+ (R03317, EC 1.1.1.336). Catalysed by UDP-N-acetyl-D-mannosaminuronic acid dehydrogenase: SporoP37_12130.

## UDP-MurNAc biosynthesis, Fru-6P => UDP-MurNAc (module M00995, partly present)
Step 1: D-Fructose 6-phosphate => D-Glucosamine 6-phosphate. Reaction R00768. No gene is listed for this step.
Step 2: D-Glucosamine 6-phosphate => alpha-D-Glucosamine 1-phosphate. alpha-D-Glucosamine 1-phosphate <=> D-Glucosamine 6-phosphate (R02060, EC 5.4.2.10). Catalysed by phosphoglucosamine mutase: SporoP37_07910.
Step 3: alpha-D-Glucosamine 1-phosphate => N-Acetyl-alpha-D-glucosamine 1-phosphate. Acetyl-CoA + alpha-D-Glucosamine 1-phosphate <=> CoA + N-Acetyl-alpha-D-glucosamine 1-phosphate (R05332, EC 2.3.1.157). Catalysed by bifunctional UDP-N-acetylglucosamine pyrophosphorylase / glucosamine-1-phosphate N-acetyltransferase: SporoP37_09980.
Step 4: N-Acetyl-alpha-D-glucosamine 1-phosphate => UDP-N-acetyl-alpha-D-glucosamine. UTP + N-Acetyl-alpha-D-glucosamine 1-phosphate <=> Diphosphate + UDP-N-acetyl-alpha-D-glucosamine (R00416, EC 2.7.7.23). Catalysed by bifunctional UDP-N-acetylglucosamine pyrophosphorylase / glucosamine-1-phosphate N-acetyltransferase: SporoP37_09980.
Step 5: UDP-N-acetyl-alpha-D-glucosamine => UDP-N-acetyl-3-(1-carboxyvinyl)-D-glucosamine. Phosphoenolpyruvate + UDP-N-acetyl-alpha-D-glucosamine <=> UDP-N-acetyl-3-(1-carboxyvinyl)-D-glucosamine + Orthophosphate (R00660, EC 2.5.1.7). Catalysed by UDP-N-acetylglucosamine 1-carboxyvinyltransferase: SporoP37_11815, SporoP37_11970.
Step 6: UDP-N-acetyl-3-(1-carboxyvinyl)-D-glucosamine => UDP-N-acetylmuramate. UDP-N-acetylmuramate + NAD+ <=> UDP-N-acetyl-3-(1-carboxyvinyl)-D-glucosamine + NADH + H+ (R03191, EC 1.3.1.98). Catalysed by UDP-N-acetylmuramate dehydrogenase: SporoP37_07750. Alternatively: UDP-N-acetylmuramate + NADP+ <=> UDP-N-acetyl-3-(1-carboxyvinyl)-D-glucosamine + NADPH + H+ (R03192, EC 1.3.1.98). Catalysed by UDP-N-acetylmuramate dehydrogenase: SporoP37_07750.

## UDP-GalNAcA biosynthesis, UDP-GlcNAc => UDP-GalNAcA (module M01036, partly present)
Step 1: UDP-N-acetyl-alpha-D-glucosamine => UDP-N-acetyl-2-amino-2-deoxy-D-glucuronate. UDP-N-acetyl-alpha-D-glucosamine + 2 NAD+ + H2O <=> UDP-N-acetyl-2-amino-2-deoxy-D-glucuronate + 2 NADH + 2 H+ (R00421, EC 1.1.1.136). Catalysed by UDP-N-acetyl-D-glucosamine/UDP-N-acetyl-D-galactosamine dehydrogenase: SporoP37_09805.
Step 2: UDP-N-acetyl-2-amino-2-deoxy-D-glucuronate <=> UDP-N-acetyl-D-galactosaminuronic acid. Reaction R08706. No gene is listed for this step.
Step 3: From the substrate of step 1: UDP-N-acetyl-alpha-D-glucosamine <=> UDP-N-acetyl-D-galactosamine. Reaction R00418. No gene is listed for this step.
Step 4: UDP-N-acetyl-D-galactosamine => UDP-N-acetyl-D-galactosaminuronic acid. UDP-N-acetyl-D-galactosamine + 2 NAD+ + H2O <=> UDP-N-acetyl-D-galactosaminuronic acid + 2 NADH + 2 H+ (R06894, EC 1.1.1.-). Catalysed by UDP-N-acetyl-D-glucosamine/UDP-N-acetyl-D-galactosamine dehydrogenase: SporoP37_09805.

## Further reactions
D-glycero-beta-D-manno-Heptose 1,7-bisphosphate => D-glycero-beta-D-manno-Heptose 1-phosphate. D-glycero-beta-D-manno-Heptose 1,7-bisphosphate + H2O <=> D-glycero-beta-D-manno-Heptose 1-phosphate + Orthophosphate (R05647, EC 3.1.3.82). Catalysed by D-glycero-D-manno-heptose 1,7-bisphosphate phosphatase: SporoP37_03460.
D-glycero-alpha-D-manno-Heptose 1,7-bisphosphate => D-glycero-alpha-D-manno-Heptose 1-phosphate. D-glycero-alpha-D-manno-Heptose 1,7-bisphosphate + H2O <=> D-glycero-alpha-D-manno-Heptose 1-phosphate + Orthophosphate (R09771, EC 3.1.3.83). Catalysed by D-glycero-D-manno-heptose 1,7-bisphosphate phosphatase: SporoP37_03460.
D-Fructose => D-Fructose 6-phosphate. ATP + D-Fructose <=> ADP + D-Fructose 6-phosphate (R00760, EC 2.7.1.4). Catalysed by fructokinase: SporoP37_12565.

## Modules complete in this genome
UDP-ManNAcA biosynthesis, UDP-GlcNAc => UDP-ManNAcA (M01014)
